EMBL GEMs Staphylococcus cohnii subsp cohnii 532, a genome-scale metabolic model of Staphylococcus cohnii subsp cohnii 532: subsystems with one or two reactions
The model file names no subsystems; reactions are grouped by the subsystem or pathway that their identifiers have in BiGG, VMH, KEGG or MetaCyc, so a group may be only a fragment of its pathway.

Aromatic Compounds Degradation, B Ketoadipate pathway
- Succinyl-CoA + 3-Oxoadipate → 3-Oxoadipyl-CoA + Succinate in the cytosol. 3-oxoadipate CoA-transferase (EC 2.8.3.6), no gene assigned.

Benzoate degradation
- CoA + 3-Oxoadipyl-CoA → Acetyl-CoA + Succinyl-CoA in the cytosol. 3-oxoadipyl-CoA thiolase (EC 2.3.1.174), encoded by WP_046206744.1.

Carbohydrate Metabolism
- (S)-2-Acetolactate + H+ → CO2 + R Acetoin in the cytosol. Acetolactate decarboxylase (EC 4.1.1.5), encoded by WP_046206787.1.

Vitamins & Cofactor Biosynthesis
- Acyl carrier protein + H2O → Apoprotein + H+ + Pantetheine 4'-phosphate in the cytosol. [acyl-carrier-protein] phosphodiesterase (EC 3.1.4.14), encoded by WP_046207157.1.

Pyruvate Met
- Acetyl phosphate + H2O → Acetate + H+ + Phosphate in the cytosol. Acylphosphatase (2) (EC 3.6.1.7), encoded by WP_046208290.1.

Nucleotides and nucleic acids
- ATP + Deoxycytidine → ADP + DCMP + H+ in the cytosol. Deoxycytidine kinase (EC 2.7.1.145, 2.7.1.213, 2.7.1.74), encoded by WP_046207249.1.
- ATP + Deoxyinosine → ADP + DIMP in the cytosol. Deoxyinosine kinase, encoded by WP_046207250.1.

Nucleotides
- DAMP + DATP ⇌ 2 DADP in the cytosol. Adenylate kinase (d form), encoded by DYB52_RS03670 [WP_019468658_1].
- ATP + H+ + Sulfate → Adenosine 5'-phosphosulfate + Diphosphate in the cytosol. Sulfate adenylyltransferase (EC 2.7.7.4), encoded by WP_046207120.1.

Stickland Reaction
- 2-Oxoglutarate + D-Alanine ⇌ D-Glutamate + Pyruvate in the cytosol. D-alanine transaminase (EC 2.6.1.21), encoded by WP_046208346.1.

Glycerolipid metabolism
- D-Glyceraldehyde + H+ + NADPH → Glycerol + NADP+ in the cytosol. Alcohol dehydrogenase  glycerol  NADP (EC 1.1.1.72), encoded by WP_046207286.1 or WP_046208208.1.
- ATP + Dihydroxyacetone → ADP + Dihydroxyacetone phosphate + H+ in the cytosol. Dihydroxyacetone kinase (EC 2.7.1.29), encoded by WP_046207329.1.

Sulfur metabolism
- Adenosine 5'-phosphosulfate + Reduced thioredoxin → AMP + 2 H+ + Sulfite + Oxidized thioredoxin in the cytosol. Adenosine 5'-phosphosulfate reductase; (EC 1.8.4.10), encoded by WP_046207126.1.

Urea cycle/amino group metabolism
- L-Arginine + H2O → Ornithine + Urea in the cytosol. Arginase (EC 3.5.3.1), encoded by WP_046207707.1.

Glycine, serine and threonine metabolism
- Betaine aldehyde + H2O + NAD+ → Glycine betaine + 2 H+ + NADH in the cytosol. Betaine-aldehyde dehydrogenase (EC 1.2.1.8), encoded by WP_046206625.1.
- Glycine + H+ + Lipoylprotein → CO2 + S Aminomethyldihydrolipoylprotein in the cytosol. Glycine-cleavage complex (EC 1.4.4.2), encoded by WP_046208177.1 and WP_046208178.1.

Alternate Carbon and Nitrogen source, Amines and Polyamines Metabolism
- Betaine aldehyde + H2O + NADP+ → Glycine betaine + 2 H+ + NADPH in the cytosol. Betaine-aldehyde dehydrogenase (EC 1.2.1.8), encoded by WP_046206625.1.

Butanoate metabolism
- NAD+ + R R 2 3 Butanediol ⇌ H+ + NADH + R Acetoin in the cytosol. R R  butanediol dehydrogenase (EC 1.1.1.4), encoded by WP_046207591.1.
- CO2 + H2O ⇌ H+ + Bicarbonate in the cytosol. HCO3 equilibration reaction (EC 4.2.1.1), encoded by sarA [WP_019468421_1] (can also be spontaneous).

Lipid & Cell Wall Metabolism
- H2O + 0.02 CDPdiacylglycerol (Saureus) → CMP + 2 H+ + 0.02 Phosphatidate (Saureus) in the cytosol. CDP-Diacylglycerol pyrophostatase (Saureus), no gene assigned.
- CTP + H+ + 0.02 Phosphatidate (Saureus) ⇌ Diphosphate + 0.02 CDPdiacylglycerol (Saureus) in the cytosol. CDP-Diacylglycerol synthetase (Saureus), encoded by WP_046208634.1.

Other Amino Acid Metabolism
- Choline + NAD+ → Betaine aldehyde + H+ + NADH in the cytosol. Choline dehydrogenase (EC 1.1.1.1), encoded by WP_046206626.1.

Nucleotide Metabolism
- ATP + Ammonium + UTP → ADP + CTP + 2 H+ + Phosphate in the cytosol. CTP synthase  NH3 (EC 6.3.4.2), encoded by WP_046207744.1.
- H+ + H2O + 5-Methylcytosine ⇌ Ammonium + Thymine in the cytosol. 5-Methylcytosine aminohydrolase (EC 3.5.4.1), encoded by WP_046207251.1.

Riboflavin metabolism
- GTP + 3 H2O → Formate + 2 H+ + Diphosphate + 2 5 Diamino 6 hydroxy 4 5 phosphoribosylamino pyrimidine in the cytosol. GTP cyclohydrolase II, encoded by WP_046208330.1.
- H+ + H2O + 2 5 Diamino 6 hydroxy 4 5 phosphoribosylamino pyrimidine → 5-Amino-6-(5'-phosphoribosylamino)uracil + Ammonium in the cytosol. Diaminohydroxyphosphoribosylaminopyrimidine deaminase, encoded by WP_046208328.1.

Polyprenyl Metabolism
- Farnesyl diphosphate + 7 Isopentenyl diphosphate → 7 Diphosphate + All trans Decaprenyl diphosphate in the cytosol. Decaprenyl synthase (EC 2.5.1.91), no gene assigned.
- Isopentenyl diphosphate + All trans Decaprenyl diphosphate → Diphosphate + Undecaprenyl diphosphate in the cytosol. Undecaprenyl-diphosphate synthase, encoded by WP_046208635.1.

Phosphate and sulfur
- O2 + Ethanesulfonate + Flavin mononucleotide reduced → Acetaldehyde + FMN + H+ + H2O + Sulfite in the cytosol. FMN dependent monooxygenase  ethanesulfonate, no gene assigned.
- 4 H+ + 3 NADPH + Sulfite → 3 H2O + Hydrogen sulfide + 3 NADP+ in the cytosol. Sulfite reductase  NADPH2 (EC 1.8.1.2), encoded by WP_046207125.1 or WP_046207548.1.

Energy Metabolism
- 2 Fe3+ [extracellular space] + Ubiquinol [cytosol] → 2 Fe2+ [extracellular space] + 2 H+ [extracellular space] + Ubiquinone [cytosol]. Quinon:iron(III) oxidoreductase, no gene assigned.

Membrane bioenergetics
- FMN + H+ + NADPH → NADP+ + Flavin mononucleotide reduced in the cytosol. FMN reductase  NADPH dependent, encoded by WP_046207054.1.

Respiratory chain
- NADP+ + Reduced ferredoxin ⇌ H+ + NADPH + Oxidized ferredoxin in the cytosol. FRDO (EC 1.18.1.2), no gene assigned.

One carbon pool by folate
- 5,6,7,8-Tetrahydrofolate + S Aminomethyldihydrolipoylprotein → 5,10-Methylenetetrahydrofolate + Ammonium + Dihydrolipolprotein in the cytosol. Glycine cleavage complex (EC 2.1.2.10), encoded by WP_046207492.1 and WP_046208176.1.

Putative Transporters
- D-Glucarate [extracellular space] + H+ [extracellular space] ⇌ D-Glucarate [cytosol] + H+ [cytosol]. D-glucarate transport via proton symport, reversible, encoded by WP_046206974.1.

Calvin cycle/Pentose phosphate pathway
- (R)-S-Lactoylglutathione ⇌ Reduced glutathione + Methylglyoxal in the cytosol. Glyoxalase I; Ni-dependent (EC 4.4.1.5), no gene assigned.

Glutathione metabolism
- 2 Reduced glutathione + Hydrogen peroxide → Oxidized glutathione + 2 H2O in the cytosol. Glutathione peridoxase (EC 1.11.1.9), encoded by WP_046208589.1.

Tyrosine metabolism
- 2-Hydroxyhepta-2-4-dienedioate ⇌ 2-Oxohept-3-ene-1,7-dioate in the cytosol. 2-hydroxyhepta-2,4-diene-1,7-dioate isomerase, encoded by WP_046208040.1.
- H2O + 2-Oxohept-3-ene-1,7-dioate → 2,4-Dihydroxyhept-2-enedioate in the cytosol. 2-oxo-hept-3-ene-1,7-dioate hydratase (EC 4.2.1.-), no gene assigned.

Lipids
- Acetyl-CoA + 17 H+ + 6 Malonyl-CoA + 12 NADPH → 6 CO2 + 7 CoA + 5 H2O + 12 NADP+ + Tetradecanoate (n-C14:0) in the cytosol. B-ketoacyl synthetase (n-C14:0) (EC 2.3.1.41), encoded by DYB52_RS09240 [WP_040030149_1] and WP_046208048.1.

Fatty acid elongation
- Acetyl-CoA + 20 H+ + 7 Malonyl-CoA + 14 NADPH → 7 CO2 + 8 CoA + 6 H2O + Hexadecanoate (n-C16:0) + 14 NADP+ in the cytosol. B-ketoacyl synthetase (palmitate, n-C16:0) (EC 2.3.1.85), encoded by DYB52_RS09240 [WP_040030149_1] and WP_046208048.1.

ATP-driven transport
- ATP [cytosol] + H2O [cytosol] + L-Lysine [extracellular space] → ADP [cytosol] + H+ [cytosol] + L-Lysine [cytosol] + Phosphate [cytosol]. L-lysine transport via ABC system (EC 3.6.3.21), encoded by WP_046207664.1 or WP_046208572.1.

Starch and sucrose metabolism
- H2O + Maltose → 2 D-Glucose in the cytosol. Alpha glucosidase (EC 3.2.1.20), encoded by WP_046208202.1.

Wood Ljungadhl Pathway
- H+ + 5,10-Methylenetetrahydrofolate + 2 NADH + Ferredoxin (oxidized form 4:2) ⇌ 5-Methyltetrahydrofolate + 2 NAD+ + Ferredoxin (reduced form 4:2) in the cytosol. 5,10-methylenetetrahydrofolate reductase (Ferredoxin) Electron bifurcating, no gene assigned.

Nicotinate and nicotinamide metabolism
- H+ + Nicotinate + 5-Phospho-alpha-D-ribose 1-diphosphate → Nicotinate D-ribonucleotide + Diphosphate in the cytosol. NAPRTase (EC 2.4.2.11), encoded by WP_046207976.1.

Channel-type facilitator
- Nitrite [cytosol] → Nitrite [extracellular space]. Nitrite transport, extracellular, encoded by WP_046206582.1.

NAD Metabolism
- H2O + NMN → Phosphate + N Ribosylnicotinamide C11H15N2O5 in the cytosol. Nicotinamide ribonucleotide phosphohydrolase (EC 3.1.3.5), no gene assigned.

Biomass and maintenance functions
- ATP + H2O → ADP + H+ + Phosphate in the cytosol. Nucleoside-triphosphatase (ATP) (EC 3.6.4.9), encoded by WP_046206547.1 or WP_046208137.1 or WP_046208672.1.
- ATP + H2O → ADP + H+ + Phosphate in the cytosol. ATP maintenance requirement (EC 3.6.1.15, 3.6.1.3, 3.6.1.5), spontaneous (no gene).

Nitrite metabolism
- Nitrate + Reduced thioredoxin → H2O + Nitrite + Oxidized thioredoxin in the cytosol. NTRARz, encoded by WP_046207057.1.

Photorespiration/Glyoxylate Degredation
- H+ + Oxalate → CO2 + Formate in the cytosol. Oxalate decarboxylase (EC 4.1.1.2), encoded by WP_046206904.1.

Respiration
- ATP + Diphosphate → ADP + Inorganic triphosphate in the cytosol. Polyphosphate kinase, encoded by DYB52_RS02480 [WP_019470097_1].

Raffinose Metabolism
- H2O + Raffinose → D-Fructose + Melibiose in the cytosol. Raffinose hydrolyzing enzyme (EC 3.2.1.26), encoded by WP_046208008.1.

Pentose and glucuronate interconversions
- H+ [extracellular space] + Ribitol [extracellular space] → H+ [cytosol] + Ribitol [cytosol]. Ribitol transport in via proton symporter, encoded by WP_046207283.1.
- NAD+ + Ribitol ⇌ H+ + NADH + D-Ribulose in the cytosol. Ribitol dehydrogenase (EC 1.1.1.56), no gene assigned.

Fructose and mannose metabolism
- NAD+ + D-Sorbitol → D-Fructose + H+ + NADH in the cytosol. D sorbitol dehydrogenase  D fructose producing (EC 1.1.1.15), encoded by WP_046206769.1.

Secondary transporters
- H+ [extracellular space] + D-Sorbitol [extracellular space] → H+ [cytosol] + D-Sorbitol [cytosol]. D sorbitol transport in via proton symport, encoded by WP_046206794.1.

SUCC transport
- ATP [cytosol] + H2O [cytosol] + Succinate [extracellular space] → ADP [cytosol] + H+ [cytosol] + Phosphate [cytosol] + Succinate [cytosol]. Succinate transport via ABC system, encoded by WP_046207230.1.

SUC transport
- ATP [cytosol] + H2O [cytosol] + Sucrose [extracellular space] → ADP [cytosol] + H+ [cytosol] + Phosphate [cytosol] + Sucrose [cytosol]. Sucrose transport in via ABC transport, no gene assigned.

Cofactor and Prosthetic Group Metabolism
- Hydrogen peroxide + Reduced thioredoxin → 2 H2O + Oxidized thioredoxin in the cytosol. Hydrogen peroxide reductase (thioredoxin) (EC 1.11.1.16), encoded by (trxA [WP_019469293_1] and WP_046207935.1) or (WP_046207057.1 and WP_046207490.1).

Glycine, serine, alanine, and threonine metabolism
- L-Allo-threonine → Acetaldehyde + Glycine in the cytosol. L-allo-Threonine Aldolase (EC 4.1.2.5), no gene assigned.

Thiamine metabolism
- H2O + Thiamin → 4-Amino-5-hydroxymethyl-2-methylpyrimidine + 4-Methyl-5-(2-hydroxyethyl)-thiazole + H+ in the cytosol. Thiaminase (EC 3.5.99.2), encoded by WP_046207769.1.

Tryptophan metabolism
- 2-Oxoglutarate + L-Tryptophan ⇌ L-Glutamate + Indolepyruvate in the cytosol. Tryptophan transaminase (EC 2.6.1.27), no gene assigned.

Aminosugar metabolism
- H2O + UDP-N-acetyl-D-glucosamine → N-Acetyl-D-mannosamine + H+ + UDP in the cytosol. UDP-N-acetyl-D-glucosamine 2-epimerase (Hydrolysis) (EC 5.1.3.7), encoded by WP_046207758.1.

UREA CYCLE
- 2 H+ + H2O + Urea → CO2 + 2 Ammonium in the cytosol. Urease (EC 3.5.1.5), encoded by WP_046206687.1 and WP_046206688.1 and WP_046206689.1 and WP_046206690.1 and WP_046206691.1 and WP_046206692.1 and WP_046206693.1.